glucosinolate biosynthesis from phenylalanine in an organism or community that the file does not name
Subsystem of agita_genomic (mishakula-group/Dechloromonas_agitata_GSM), a genome-scale metabolic model of an organism or community that the file does not name. It holds 5 reactions and 3 genes.

reaction | equation | compartment | EC | gene rule | PMID
CYSDS: L-Cysteine hydrogen-sulfide-lyase (deaminating; pyruvate-forming) | H2O-c0 + L-Cysteine-c0 → H+-c0 + Pyruvate-c0 + NH3-c0 + H2S-c0 | cytosol | 4.4.1.13, 4.4.1.6, 4.4.1.8 | NZ_KI912532_1_3148521_3149789 or NZ_KI912532_1_89963_88911 | -
CTINBL: L-Cystine L-Cysteine-lyase (deaminating) | H2O-c0 + L-Cystine-c0 ⇌ Pyruvate-c0 + NH3-c0 + Thiocysteine-c0 | cytosol | 4.4.1.13, 4.4.1.6, 4.4.1.8 | NZ_KI912532_1_3148521_3149789 or NZ_KI912532_1_89963_88911 | -
rxn00950_c0: Cystathionine L-homocysteine-lyase (deaminating) | H2O-c0 + Cystathionine → Pyruvate-c0 + NH3-c0 + Homocysteine-c0 | cytosol | 4.4.1.13, 4.4.1.6, 4.4.1.8 | NZ_KI912532_1_3148515_3149783 or NZ_KI912532_1_89963_88911 | -
SELCYSTL: Selenocystathionine L-homocysteine-lyase (deaminating) | H2O-c0 + Selenocystathionine-c0 → Pyruvate-c0 + NH3-c0 + Selenohomocysteine-c0 | cytosol | 4.4.1.13, 4.4.1.6, 4.4.1.8 | NZ_KI912532_1_3148515_3149783 or NZ_KI912532_1_89963_88911 | -
rxn15166_c0: L-cystathionine L-homocysteine-lyase (deaminating; pyruvate-forming) | H2O-c0 + L-Cystathionine-c0 → Pyruvate-c0 + NH3-c0 + Homocysteine-c0 | cytosol | 4.4.1.13, 4.4.1.6, 4.4.1.8 | NZ_KI912532_1_3148515_3149783 or NZ_KI912532_1_89963_88911 | -